Fructose and mannose metabolism - Burkholderia humptydooensis 2002721687
KEGG pathway bul00051
Organism: Burkholderia humptydooensis 2002721687 (Prokaryotes > Bacteria > Betaproteobacteria > Burkholderia)
Derived from the reference map by orthology, which does not show that the pathway is active here.
Class: Metabolism > Carbohydrate metabolism

[GDP-Man biosynthesis, Fru-6P => GDP-Man (module M01000, complete in this genome)]
Step 1: D-Fructose 6-phosphate <=> D-Mannose 6-phosphate. D-Mannose 6-phosphate <=> D-Fructose 6-phosphate (R00772, EC 5.3.1.8). Catalysed by mannose-1-phosphate guanylyltransferase / mannose-6-phosphate isomerase: BW21_3332, BW21_4694, BW21_891.
Step 2: D-Mannose 6-phosphate <=> D-Mannose 1-phosphate (R01818, EC 5.4.2.8). Catalysed by phosphomannomutase / phosphoglucomutase: BW21_1033.
Step 3: D-Mannose 1-phosphate => GDP-mannose. GTP + D-Mannose 1-phosphate <=> Diphosphate + GDP-mannose (R00885, EC 2.7.7.13). Catalysed by mannose-1-phosphate guanylyltransferase / mannose-6-phosphate isomerase: BW21_3332, BW21_4694, BW21_891.

[GDP-6-deoxy-Tal biosynthesis, GDP-Man => GDP-6-deoxy-Tal (module M01019, complete in this genome)]
Step 1: GDP-mannose => GDP-4-dehydro-6-deoxy-D-mannose. GDP-mannose <=> GDP-4-dehydro-6-deoxy-D-mannose + H2O (R00888, EC 4.2.1.47). Catalysed by GDPmannose 4,6-dehydratase: gmd (BW21_3740), gmd (BW21_898).
Step 2: GDP-4-dehydro-6-deoxy-D-mannose => GDP-6-deoxy-D-talose. GDP-6-deoxy-D-talose + NAD+ <=> GDP-4-dehydro-6-deoxy-D-mannose + NADH + H+ (R03396, EC 1.1.1.135). Catalysed by GDP-6-deoxy-D-talose 4-dehydrogenase: BW21_3742, BW21_899. Alternatively: GDP-6-deoxy-D-talose + NADP+ <=> GDP-4-dehydro-6-deoxy-D-mannose + NADPH + H+ (R03398, EC 1.1.1.135). Catalysed by GDP-6-deoxy-D-talose 4-dehydrogenase: BW21_3742, BW21_899.

[Further reactions]
GDP-4-dehydro-6-deoxy-D-mannose => GDP-L-fucose. GDP-L-fucose + NADP+ <=> GDP-4-dehydro-6-deoxy-D-mannose + NADPH + H+ (R05692, EC 1.1.1.271). Catalysed by GDP-L-fucose synthase: BW21_2006.
D-Fructose => D-Fructose 6-phosphate. ATP + D-Fructose <=> ADP + D-Fructose 6-phosphate (R00760, EC 2.7.1.4). Catalysed by fructokinase: BW21_3136, BW21_3560.
D-Fructose 6-phosphate => D-Fructose 1,6-bisphosphate. ATP + D-Fructose 6-phosphate <=> ADP + D-Fructose 1,6-bisphosphate (R00756, EC 2.7.1.11). Catalysed by 6-phosphofructokinase 2: BW21_4573.
D-Fructose 1,6-bisphosphate => D-Fructose 6-phosphate. D-Fructose 1,6-bisphosphate + H2O <=> D-Fructose 6-phosphate + Orthophosphate (R00762, EC 3.1.3.11). Catalysed by fructose-1,6-bisphosphatase I: BW21_1157.
D-Fructose 1,6-bisphosphate <=> D-Glyceraldehyde 3-phosphate. D-Fructose 1,6-bisphosphate <=> Glycerone phosphate + D-Glyceraldehyde 3-phosphate (R01068, EC 4.1.2.13). Catalysed by fructose-bisphosphate aldolase, class II: fba (BW21_3164), fba (BW21_6399).
D-Glyceraldehyde 3-phosphate <=> Glycerone phosphate (R01015, EC 5.3.1.1). Catalysed by triosephosphate isomerase (TIM): tpiA (BW21_2767).
D-Fructose 1-phosphate <=> Glycerone phosphate + D-Glyceraldehyde (R02568, EC 4.1.2.13). Catalysed by fructose-bisphosphate aldolase, class II: fba.
D-Fructose 1-phosphate => D-Fructose 1,6-bisphosphate. ATP + D-Fructose 1-phosphate <=> ADP + D-Fructose 1,6-bisphosphate (R13203, EC 2.7.1.56). Catalysed by 1-phosphofructokinase: pfkB (BW21_5945).
D-Fructose => D-Fructose 1-phosphate. Protein N(pi)-phospho-L-histidine + D-Fructose <=> Protein histidine + D-Fructose 1-phosphate (R03232, EC 2.7.1.202). Catalysed by fructose PTS system EIIBC or EIIC component: fruA (BW21_5944).
D-Mannose => D-Mannose 6-phosphate. Protein N(pi)-phospho-L-histidine + D-Mannose <=> Protein histidine + D-Mannose 6-phosphate (R02630, EC 2.7.1.191). Catalysed by mannose PTS system EIIA component: BW21_3445.
Fructan => D-Fructose. Fructan(n+1) + H2O <=> D-Fructose + Fructan(n) (R00879, EC 3.2.1.80). Catalysed by fructan beta-fructosidase: BW21_5053.
2,4-Diketo-3-deoxy-L-fuconate => (S)-Lactate. 2,4-Diketo-3-deoxy-L-fuconate + H2O <=> (S)-Lactate + Pyruvate (R10691, EC 3.7.1.26). Catalysed by 2,4-didehydro-3-deoxy-L-rhamnonate hydrolase: BW21_4065, BW21_5299.
L-Sorbose => D-Sorbitol. D-Sorbitol + FAD <=> FADH2 + L-Sorbose (R02925, EC 1.1.99.21). Catalysed by D-sorbitol/glycerol dehydrogenase (acceptor) large subunit: BW21_3137.
D-Sorbitol <=> D-Fructose. D-Sorbitol + NAD+ <=> D-Fructose + NADH + H+ (R00875, EC 1.1.1.-). Catalysed by galactitol 2-dehydrogenase / sorbitol dehydrogenase: BW21_3137.
alpha-D-Glucose <=> D-Fructose (R00878, EC 5.3.1.5). Catalysed by xylose isomerase: xylA (BW21_1977).
L-Fuculose 1-phosphate => (S)-Lactaldehyde + Glycerone phosphate. L-Fuculose 1-phosphate <=> Glycerone phosphate + (S)-Lactaldehyde (R02262, EC 4.1.2.17). Catalysed by L-fuculose-phosphate aldolase: BW21_3019, BW21_6387.
D-Allose 6-phosphate <=> D-Allulose 6-phosphate (R09030, EC 5.3.1.6). Catalysed by ribose 5-phosphate isomerase B: rpiB (BW21_3995), rpiB (BW21_6128).
L-Fucono-1,5-lactone => L-Fuconate. L-Fucono-1,5-lactone + H2O <=> L-Fuconate (R10689, EC 3.1.1.120). Catalysed by L-fucono-1,5-lactonase: BW21_5297.
2-Dehydro-3-deoxy-L-fuconate => 2,4-Diketo-3-deoxy-L-fuconate. 2-Dehydro-3-deoxy-L-fuconate + NAD+ <=> 2,4-Diketo-3-deoxy-L-fuconate + NADH + H+ (R10690, EC 1.1.1.434). Catalysed by 2-dehydro-3-deoxy-L-fuconate 4-dehydrogenase: BW21_5298.
beta-L-Fucopyranose => L-Fucono-1,5-lactone. beta-L-Fucopyranose + NADP+ <=> L-Fucono-1,5-lactone + NADPH + H+ (R13105, EC 1.1.1.435). Catalysed by L-fucose dehydrogenase: BW21_5300.
Mannitol <=> D-Fructose. Mannitol + NAD+ <=> D-Fructose + NADH + H+ (R00868, EC 1.1.1.11). Catalysed by D-arabinitol 4-dehydrogenase: BW21_3123.

[Other genes on the map]
BW21_3559: N-acylglucosamine 2-epimerase family protein [K29027; EC 5.3.1.7]
BW21_5301: hypothetical protein [K29028; EC 5.1.3.29]

[Modules complete in this genome]
GDP-L-Fuc biosynthesis, GDP-Man => GDP-L-Fuc (M01016)
GDP-Man biosynthesis, Fru-6P => GDP-Man (M01000)
GDP-6-deoxy-Tal biosynthesis, GDP-Man => GDP-6-deoxy-Tal (M01019)
